Nitrogen cycle - Bacillus shivajii
KEGG pathway bshi01310
Organism: Bacillus shivajii (Prokaryotes > Bacteria > Bacilli > Bacillus)
Derived from the reference map by orthology, which does not show that the pathway is active here.
Only part of this genome's gene assignments is listed here.
Class: Pathway map

[Denitrification, nitrate => nitrogen (module M00529, partly present)]
1) Nitrate => Nitrite. Nitrite + Acceptor + H2O <=> Nitrate + Reduced acceptor (R00798, EC 1.7.99.-). Catalysed by assimilatory nitrate reductase catalytic subunit: fdhF (LGQ02_14155).
2) Nitrite => Nitric oxide. Nitric oxide + H2O + Ferricytochrome c <=> Nitrite + Ferrocytochrome c + H+ (R00783, EC 1.7.2.1). Catalysed by nitrite reductase (NO-forming): LGQ02_08010. Alternatively: Nitric oxide + H2O + Oxidized azurin <=> Nitrite + Reduced azurin + H+ (R00785, EC 1.7.2.1). Catalysed by nitrite reductase (NO-forming): LGQ02_08010.
3) Nitric oxide => Nitrous oxide. Reaction R00294.
4) Nitrous oxide => Nitrogen. Nitrogen + 2 Ferricytochrome c + H2O <=> Nitrous oxide + 2 Ferrocytochrome c + 2 H+ (R02804, EC 1.7.2.4). Catalysed by nitrous-oxide reductase: nosZ (LGQ02_04500).

[Further reactions]
  Nitrite => Ammonia. Ammonia + 2 H2O + 6 Ferricytochrome c <=> Nitrite + 6 Ferrocytochrome c + 6 H+ (R05712, EC 1.7.2.2). Catalysed by nitrite reductase (cytochrome c-552): LGQ02_16930.
